mmc11 (pvilaca/metabolicmodels): Peptidoglycan Biosynthesis
Organism: an organism or community that the file does not name
7 reactions and 7 genes.

1. murC, EC 6.3.2.8
   L-Alanine + UDP-N-acetylmuramate + ATP => UDP-N-acetylmuramoyl-L-alanine + ADP + p + H  (cytoplasm)
   Genes: xccb100_3630

2. murD, EC 6.3.2.9
   L-Glutamate + UDP-N-acetylmuramoyl-L-alanine + ATP => UDP-N-acetylmuramoyl-L-alanyl-D-glutamate + ADP + p + H  (cytoplasm)
   Genes: xccb100_1423

3. murE, EC 6.3.2.13
   LL-2,6-Diaminoheptanedioate + UDP-N-acetylmuramoyl-L-alanyl-D-glutamate + ATP => UDP-N-acetylmuramoyl-L-alanyl-D-gamma-glutamyl-meso-2,6-diaminopimelate + ADP + p + H  (cytoplasm)
   Genes: xccb100_3635

4. murF, EC 6.3.2.10
   UDP-N-acetylmuramoyl-L-alanyl-D-gamma-glutamyl-meso-2,6-diaminopimelate + ATP + D-Alanyl-D-alanine => UDP-N-acetylmuramoyl-L-alanyl-D-glutamyl-meso-2,6-diaminopimeloyl-D-alanyl-D-alanine + ADP + p + H  (cytoplasm)
   Genes: xccb100_3634

5. mraY, EC 2.7.8.13
   Undecaprenyl phosphate + UDP-N-acetylmuramoyl-L-alanyl-D-glutamyl-meso-2,6-diaminopimeloyl-D-alanyl-D-alanine => Undecaprenyl-diphospho-N-acetylmuramoyl-L-alanyl-D-glutamyl-meso-2,6-diaminopimeloyl-D-alanyl-D-alanine + UMP  (cytoplasm)
   Genes: xccb100_3633

6. murG, EC 2.4.1.227
   UDP-N-acetyl-D-glucosamine + Undecaprenyl-diphospho-N-acetylmuramoyl-L-alanyl-D-glutamyl-meso-2,6-diaminopimeloyl-D-alanyl-D-alanine => Undecaprenyl-diphospho-N-acetylmuramoyl-(N-acetylglucosamine)-L-ala-D-glu-meso-2,6-diaminopimeloyl-D-ala-D-ala + H + UDP  (cytoplasm)
   Genes: xccb100_3631

7. glnA2, EC 6.3.1.2
   Undecaprenyl-diphospho-N-acetylmuramoyl-(N-acetylglucosamine)-L-ala-D-glu-meso-2,6-diaminopimeloyl-D-ala-D-ala + ATP + Ammonium => Undecaprenyl phosphate + Peptidoglycan-subunit(Ecoli) + Acetate + ADP + p  (cytoplasm)
   Genes: xccb100_1824